Cardiolipin Biosynthesis CL(10:0/i-16:0/18:0/23:0) (SMP0181685, PW183377)

Organism: Homo sapiens
Category: Metabolic

Summary:
Cardiolipin (CL) is an important component of the inner mitochondrial membrane where it constitutes about 20% of the total lipid composition. It is essential for the optimal function of numerous enzymes that are involved in mitochondrial energy metabolism (Wikipedia). Cardiolipin biosynthesis occurs mainly in the mitochondria, but there also exists an alternative synthesis route for CDP-diacylglycerol that takes place in the endoplasmic reticulum. This second route may supplement this pathway. All membrane-localized enzymes are coloured dark green in the image. First, dihydroxyacetone phosphate (or glycerone phosphate) from glycolysis is used by the cytosolic enzyme glycerol-3-phosphate dehydrogenase [NAD(+)] to synthesize sn-glycerol 3-phosphate. Second, the mitochondrial outer membrane enzyme glycerol-3-phosphate acyltransferase esterifies an acyl-group to the sn-1 position of sn-glycerol 3-phosphate to form 1-acyl-sn-glycerol 3-phosphate (lysophosphatidic acid or LPA). Third, the enzyme 1-acyl-sn-glycerol-3-phosphate acyltransferase converts LPA into phosphatidic acid (PA or 1,2-diacyl-sn-glycerol 3-phosphate) by esterifying an acyl-group to the sn-2 position of the glycerol backbone. PA is then transferred to the inner mitochondrial membrane to continue cardiolipin synthesis. Fourth, magnesium-dependent phosphatidate cytidylyltransferase catalyzes the conversion of PA into CDP-diacylglycerol. Fifth, CDP-diacylglycerol--glycerol-3-phosphate 3-phosphatidyltransferase synthesizes phosphatidylglycerophosphate (PGP). Sixth, phosphatidylglycerophosphatase and protein-tyrosine phosphatase dephosphorylates PGP to form phosphatidylglycerol (PG). Last, cardiolipin synthase catalyzes the synthesis of cardiolipin by transferring a phosphatidyl group from a second CDP-diacylglycerol to PG. It requires a divalent metal cation cofactor.

References:
PMID 16678169, PMID 21173190, PMID 22409430, PMID 16460752, PMID 24549054, PMID 7772607, PMID 14702039, PMID 17974005